Path2Models BMID000000141905: Reactions with no subsystem (part 2 of 4)
Organism: Halorhodospira halophila (strain DSM 244 / SL1)
640 reactions and 379 genes.

161. MNXR20390_i, EC 2.1.2.10
   a [glycine-cleavage complex H protein] N6-aminomethyldihydrolipoyl-L-lysine + (6S)-5,6,7,8-tetrahydrofolate ⇌ a [glycine-cleavage complex H protein] N6-dihydrolipoyl-L-lysine + NH4(+) + (6R)-5,10-methylenetetrahydrofolate  (intracellular)
   Genes: MetaCyc_GI3I_49_MONOMER or MetaCyc_GI3I_1227_MONOMER

162. MNXR23378_i, EC 1.8.1.4
   H(+) + NADH(2-) + a [glycine-cleavage complex H protein] N6-lipoyl-L-lysine ⇌ a [glycine-cleavage complex H protein] N6-dihydrolipoyl-L-lysine + NAD(+)  (intracellular)
   Genes: MetaCyc_GI3I_1069_MONOMER or MetaCyc_GI3I_1118_MONOMER or MetaCyc_GI3I_1227_MONOMER

163. MNXR22917_i, EC 1.8.1.4
   H(+) + NADH(2-) + a [2-oxoglutarate dehydrogenase E2 protein] N6-lipoyl-L-lysine ⇌ a [2-oxoglutarate dehydrogenase E2 protein] N6-dihydrolipoyl-L-lysine + NAD(+)  (intracellular)
   Genes: MetaCyc_GI3I_663_MONOMER

164. MNXR63852_i, EC 2.3.1.61
   H(+) + a [2-oxoglutarate dehydrogenase E2 protein] N6-dihydrolipoyl-L-lysine + succinyl-CoA ⇌ CoA + a [2-oxoglutarate dehydrogenase E2 protein] N6-S-succinyldihydrolipoyl-L-lysine  (intracellular)

165. MNXR19607_i, EC 1.2.4.2
   2 H(+) + a [2-oxoglutarate dehydrogenase E2 protein] N6-lipoyl-L-lysine + 2-oxoglutarate ⇌ a [2-oxoglutarate dehydrogenase E2 protein] N6-S-succinyldihydrolipoyl-L-lysine + CO(2)  (intracellular)
   Genes: MetaCyc_GI3I_1120_MONOMER

166. MNXR61480_i, EC 1.2.7.3
   CO(2) + 2 reduced ferredoxin + succinyl-CoA ⇌ CoA + 2 oxidized ferredoxin + 2-oxoglutarate  (intracellular)

167. L-glutamate:ferredoxin oxidoreductase (deaminating) (MNXR61343_i), EC 1.4.7.1
   3 H(+) + NH4(+) + 2 reduced ferredoxin + 2-oxoglutarate ⇌ 2 oxidized ferredoxin + H2O + L-glutamate  (intracellular)
   Genes: MetaCyc_GI3I_1657_MONOMER or MetaCyc_GI3I_1658_MONOMER
   KEGG R10086

168. hydrogen:ferredoxin oxidoreductase (MNXR56779_i), EC 1.12.7.2, 1.12.99.-
   2 H(+) + reduced ferredoxin ⇌ oxidized ferredoxin + H2  (intracellular)
   KEGG R00019

169. 3-(indol-3-yl)pyruvate:ferredoxin oxidoreductase (decarboxylating,CoA-indole-acetylating) (MNXR8401_i), EC 1.2.7.8
   CO(2) + reduced ferredoxin + indol-3-ylacetyl-CoA(4-) ⇌ CoA + oxidized ferredoxin + 3-(indol-3-yl)pyruvate  (intracellular)
   Genes: MetaCyc_GI3I_70_MONOMER
   KEGG R07161

170. MNXR57132_i, EC 1.2.7.4
   H(+) + CO(2) + reduced ferredoxin ⇌ oxidized ferredoxin + H2O + carbon monoxide  (intracellular)

171. MNXR57577_i, EC 4.1.99.17
   3 H(+) + 5'-deoxyadenosine + formate + L-methionine zwitterion + 4-amino-2-methyl-5-phosphonatomethylpyrimidine(2-) + carbon monoxide ⇌ S-adenosyl-L-methionine + 5-amino-1-(5-phosphonato-D-ribosyl)imidazol-3-ium  (intracellular)
   Genes: MetaCyc_GI3I_1305_MONOMER

172. MNXR37815_i, EC 2.1.1.151
   H(+) + S-adenosyl-L-homocysteine + cobalt-precorrin-3 ⇌ S-adenosyl-L-methionine + cobalt-precorrin-2  (intracellular)
   Genes: MetaCyc_GI3I_1386_MONOMER

173. MNXR63613_i, EC 4.99.1.3
   4 H(+) + cobalt-precorrin-2 ⇌ precorrin-2(7-) + Co(2+)  (intracellular)

174. MNXR4115_i, EC 2.1.1.130
   H(+) + precorrin-3A(7-) + S-adenosyl-L-homocysteine ⇌ S-adenosyl-L-methionine + precorrin-2(7-)  (intracellular)
   Genes: MetaCyc_GI3I_1386_MONOMER

175. MNXR6043_i, EC 2.1.1.107
   S-adenosyl-L-homocysteine + precorrin-2(7-) ⇌ S-adenosyl-L-methionine + precorrin-1(8-)  (intracellular)
   Genes: MetaCyc_GI3I_2152_MONOMER

176. S-adenosyl-L-methionine:tRNA 5-methylaminomethyl-2-thiouridine methyltransferase (MNXR59168_i), EC 2.1.1.61
   H(+) + S-adenosyl-L-homocysteine + tRNA containing 5-methylaminomethyl-2-thiouridylate ⇌ S-adenosyl-L-methionine + a tRNA containing 5-aminomethyl-2-thiouridine  (intracellular)
   Genes: MetaCyc_GI3I_1256_MONOMER or MetaCyc_GI3I_1443_MONOMER
   KEGG R00601

177. MNXR37817_i, EC 2.1.1.133
   S-adenosyl-L-homocysteine + cobalt-precorrin-5A ⇌ S-adenosyl-L-methionine + cobalt-precorrin-4  (intracellular)
   Genes: MetaCyc_GI3I_1390_MONOMER

178. MNXR37816_i, EC 2.1.1.131
   H(+) + S-adenosyl-L-methionine + cobalt-precorrin-3 ⇌ S-adenosyl-L-homocysteine + cobalt-precorrin-4  (intracellular)
   Genes: MetaCyc_GI3I_1383_MONOMER

179. RXN-13826
   precorrin-7: C44H52N4O14 + S-adenosyl-L-methionine ⇌ precorrin-8X(7-) + S-adenosyl-L-homocysteine + 2 H(+)  (intracellular)
   Genes: MetaCyc_GI3I_1387_MONOMER

180. RXN-13824
   precorrin-6B + S-adenosyl-L-methionine ⇌ precorrin-7: C44H52N4O14 + S-adenosyl-L-homocysteine + CO(2) + 3 H(+)  (intracellular)
   Genes: MetaCyc_GI3I_1387_MONOMER

181. MNXR57399_i, EC 2.1.1.189
   H(+) + 5-methyluracil747 in 23S rRNA + S-adenosyl-L-homocysteine ⇌ uracil747 in 23S rRNA + S-adenosyl-L-methionine  (intracellular)
   Genes: MetaCyc_GI3I_30_MONOMER

182. MNXR24845_i, EC 2.1.1.33
   S-adenosyl-L-homocysteine + N7-methylguanine46 in tRNA ⇌ guanine46 in tRNA + S-adenosyl-L-methionine  (intracellular)
   Genes: MetaCyc_GI3I_2451_MONOMER

183. MNXR36765_i, EC 2.1.1.131
   2 H(+) + precorrin-4(8-) + S-adenosyl-L-homocysteine ⇌ S-adenosyl-L-methionine + precorrin-3B  (intracellular)
   Genes: MetaCyc_GI3I_1383_MONOMER

184. MNXR37261_i, EC 1.14.13.83
   H2O + NAD(+) + precorrin-3B ⇌ H(+) + NADH(2-) + precorrin-3A(7-) + dioxygen  (intracellular)

185. MNXR61473_i, EC 1.8.1.4
   H(+) + NADH(2-) + a [lipoyl-carrier protein] N6-lipoyl-L-lysine ⇌ a [lipoyl-carrier protein] N6-dihydrolipoyl-L-lysine + NAD(+)  (intracellular)
   Genes: MetaCyc_GI3I_1069_MONOMER or MetaCyc_GI3I_1118_MONOMER or MetaCyc_GI3I_663_MONOMER

186. MNXR37719_i, EC 1.5.1.-
   5,6,7,8-tetrahydrobiopterin + NAD(+) ⇌ H(+) + NADH(2-) + 7,8-dihydrobiopterin  (intracellular)

187. MNXR37718_i, EC 4.2.1.96
   4a-hydroxytetrahydrobiopterin ⇌ H2O + 7,8-dihydrobiopterin  (intracellular)
   Genes: MetaCyc_GI3I_1303_MONOMER

188. MNXR61443_i, EC 1.1.1.178
   H(+) + NADH(2-) + 2-methylacetoacetyl-CoA(4-) ⇌ 2-methyl-3-hydroxybutyryl-CoA + NAD(+)  (intracellular)
   Genes: MetaCyc_GI3I_2257_MONOMER

189. MNXR64201_i, EC 4.2.1.17
   H2O + 2-methylbut-2-enoyl-CoA ⇌ 2-methyl-3-hydroxybutyryl-CoA  (intracellular)
   Genes: MetaCyc_GI3I_1164_MONOMER

190. MNXR11285_i, EC 1.1.1.145
   H(+) + NADH(2-) + 17alpha-hydroxypregn-5-ene-3,20-dione ⇌ 17alpha-hydroxypregnenolone + NAD(+)  (intracellular)
   Genes: MetaCyc_GI3I_955_MONOMER or MetaCyc_GI3I_1686_MONOMER

191. MNXR19173_i, EC 1.1.1.145
   H(+) + NADH(2-) + a 3-oxo-δ5-steroid ⇌ a 3β-hydroxy-δ5-steroid + NAD(+)  (intracellular)
   Genes: MetaCyc_GI3I_955_MONOMER or MetaCyc_GI3I_1686_MONOMER

192. MNXR24684_i, EC 1.1.1.145
   H(+) + NADH(2-) + pregn-5-ene-3,20-dione ⇌ pregnenolone + NAD(+)  (intracellular)
   Genes: MetaCyc_GI3I_955_MONOMER or MetaCyc_GI3I_1686_MONOMER

193. MNXR22367_i, EC 1.1.1.145
   H(+) + NADH(2-) + 3-oxo-24-ethyl-cholest-5-ene ⇌ sitosterol + NAD(+)  (intracellular)
   Genes: MetaCyc_GI3I_955_MONOMER or MetaCyc_GI3I_1686_MONOMER

194. MNXR61938_i, EC 6.5.1.2
   DNA + NAD(+) + (deoxynucleotides)(m) ⇌ AMP + beta-nicotinamide D-ribonucleotide + (deoxynucleotides)(m)  (intracellular)
   Genes: MetaCyc_GI3I_1927_MONOMER

195. MNXR22309_i, EC 1.1.1.145
   H(+) + NADH(2-) + cholest-5-en-3-one ⇌ cholesterol + NAD(+)  (intracellular)
   Genes: MetaCyc_GI3I_955_MONOMER or MetaCyc_GI3I_1686_MONOMER

196. MNXR21503_i
   H(+) + NADH(2-) + 3-dehydrocholate ⇌ isocholate + NAD(+)  (intracellular)
   Genes: MetaCyc_GI3I_955_MONOMER or MetaCyc_GI3I_1686_MONOMER

197. MNXR23954_i, EC 1.3.1.9
   H(+) + NADH(2-) + a trans hexadecenoyl-[acp] ⇌ a palmitoyl-[acp] + NAD(+)  (intracellular)

198. MNXR37887_i, EC 3.1.2.14
   H2O + a palmitoyl-[acp] ⇌ H(+) + palmitate + holo-[acyl-carrier protein]  (intracellular)

199. acyl-ACP:1-acyl-sn-glycerol-3-phosphate 2-O-acyltransferase (MNXR61131_i), EC 2.3.1.51
   a 1,2-diacylglycerol-3-phosphate + holo-[acyl-carrier protein] ⇌ 1-acyl-sn-glycerol 3-phosphate + acyl-[acyl-carrier protein]  (intracellular)
   KEGG R09381

200. acyl-ACP:sn-glycerol-3-phosphate 1-O-acyltransferase (MNXR61130_i), EC 2.3.1.15
   sn-glycerol 3-phosphate(2-) + acyl-[acyl-carrier protein] ⇌ 1-acyl-sn-glycerol 3-phosphate + holo-[acyl-carrier protein]  (intracellular)
   Genes: MetaCyc_GI3I_1273_MONOMER
   KEGG R09380

201. MNXR37883_i, EC 2.3.1.41
   CO(2) + a 3-oxo-dodecanoyl-[acp] + holo-[acyl-carrier protein] ⇌ a decanoyl-[acp] + a malonyl-[acp]  (intracellular)
   Genes: MetaCyc_GI3I_1272_MONOMER

202. MNXR23951_i, EC 1.3.1.9
   H(+) + NADH(2-) + a trans-Δ2-decenoyl-[acp] ⇌ a decanoyl-[acp] + NAD(+)  (intracellular)

203. MNXR63795_i, EC 2.3.1.41
   H(+) + a decanoyl-[acp] + malonyl-CoA ⇌ CoA + CO(2) + a 3-oxo-dodecanoyl-[acp]  (intracellular)
   Genes: MetaCyc_GI3I_3_MONOMER or MetaCyc_GI3I_18_MONOMER or MetaCyc_GI3I_1272_MONOMER

204. MNXR23874_i, EC 1.1.1.100
   H(+) + NADPH + a 3-oxo-dodecanoyl-[acp] ⇌ a (R)-3-hydroxydodecanoyl-[acp] + NADP(+)  (intracellular)
   Genes: MetaCyc_GI3I_1270_MONOMER

205. MNXR23875_i, EC 4.2.1.59
   H2O + a trans dodec-2-enoyl-[acp] ⇌ a (R)-3-hydroxydodecanoyl-[acp]  (intracellular)

206. MNXR32099_i, EC 1.3.1.54
   H(+) + NADPH + precorrin-6A ⇌ NADP(+) + precorrin-6B  (intracellular)
   Genes: MetaCyc_GI3I_1976_MONOMER

207. RXN-14050
   1-pyrroline-3-hydroxy-5-carboxylate + NADP(+) + 2 H2O ⇌ NADPH + H(+) + 4-hydroxy-L-glutamate: C5H8NO5  (intracellular)
   Genes: MetaCyc_GI3I_566_MONOMER

208. MNXR22342_i, EC 1.1.1.145
   H(+) + NADPH + 3-[(3aS,4S,7aS)-7a-methyl-1,5-dioxo-octahydro-1H-inden-4-yl]propanoyl-CoA ⇌ 5-hydroxy-3-[(3aS,4S,5R,7aS)-7a-methyl-1,5-dioxo-octahydro-1H-inden-4-yl]propanoyl-CoA + NADP(+)  (intracellular)
   Genes: MetaCyc_GI3I_955_MONOMER or MetaCyc_GI3I_1686_MONOMER

209. MNXR62680_i, EC 1.3.99.-
   AH2 + (2E)-3-[(3aS,4S,5R,7aS)-5-hydroxy-7a-methyl-1-oxo-octahydro-1H-inden-4-yl]prop-2-enoyl-CoA ⇌ 5-hydroxy-3-[(3aS,4S,5R,7aS)-7a-methyl-1,5-dioxo-octahydro-1H-inden-4-yl]propanoyl-CoA + an oxidized electron acceptor  (intracellular)

210. D-amino-acid:(acceptor) oxidoreductase (deaminating) (MNXR60369_i), EC 1.4.99.1
   H2O + a D-amino acid + an oxidized electron acceptor ⇌ H(+) + NH4(+) + AH2 + a 2-oxocarboxylate  (intracellular)
   Genes: MetaCyc_GI3I_1863_MONOMER
   KEGG R07166

211. ammonia:acceptor oxidoreductase (MNXR56715_i), EC 1.7.99.1
   AH2 + hydroxylamine ⇌ NH4(+) + H2O + an oxidized electron acceptor  (intracellular)
   Genes: MetaCyc_GI3I_2275_MONOMER
   KEGG R00284

212. ammonia monooxygenase (MNXR61178_i), EC 1.14.99.39
   H2O + hydroxylamine + an oxidized electron acceptor ⇌ NH4(+) + AH2 + dioxygen  (intracellular)
   KEGG R09519

213. formate:acceptor oxidoreductase (MNXR57340_i), EC 1.1.99.33
   H(+) + formate + an oxidized electron acceptor ⇌ CO(2) + AH2  (intracellular)
   Genes: MetaCyc_GI3I_1201_MONOMER
   KEGG R09481

214. MNXR62678_i, EC 1.3.99.-
   3-oxo-23,24-bisnorchol-4-en-22-oyl-CoA + an oxidized electron acceptor ⇌ 3-oxo-23,24-bisnorchol-4,17(20)-dien-22-oyl-CoA + AH2  (intracellular)

215. MNXR62671_i, EC 1.3.99.-
   AH2 + 3-oxocholest-4,24-dien-26-oyl-CoA ⇌ 3-oxocholest-4-en-26-oyl-CoA + an oxidized electron acceptor  (intracellular)

216. MNXR62670_i, EC 6.2.1.3
   2 H(+) + 3-oxocholest-4-en-26-oate + CoA + ATP ⇌ diphosphate(3-) + AMP + 3-oxocholest-4-en-26-oyl-CoA  (intracellular)
   Genes: MetaCyc_GI3I_138_MONOMER

217. Deoxynucleoside triphosphate:DNA deoxynucleotidyltransferase (MNXR59141_i), EC 2.7.7.31, 2.7.7.49, 2.7.7.7
   2'-deoxyribonucleoside triphosphate + DNA ⇌ diphosphate(3-) + DNA  (intracellular)
   Genes: MetaCyc_GI3I_786_MONOMER or MetaCyc_GI3I_706_MONOMER or MetaCyc_GI3I_775_MONOMER or MetaCyc_GI3I_777_MONOMER or MetaCyc_GI3I_847_MONOMER or MetaCyc_GI3I_2194_MONOMER or MetaCyc_GI3I_7_MONOMER or MetaCyc_GI3I_236_MONOMER or MetaCyc_GI3I_268_MONOMER or MetaCyc_GI3I_473_MONOMER or MetaCyc_GI3I_1263_MONOMER or MetaCyc_GI3I_1318_MONOMER or MetaCyc_GI3I_1492_MONOMER or MetaCyc_GI3I_1915_MONOMER or MetaCyc_GI3I_1951_MONOMER or MetaCyc_GI3I_2475_MONOMER
   KEGG R00379

218. MNXR37948_i, EC 3.1.11.-
   DNA ⇌ a nucleoside monophosphate  (intracellular)
   Genes: MetaCyc_GI3I_706_MONOMER or MetaCyc_GI3I_775_MONOMER or MetaCyc_GI3I_777_MONOMER or MetaCyc_GI3I_847_MONOMER

219. MNXR61637_i, EC 3.1.11.6
   H2O + single-stranded DNA ⇌ a single-stranded oligodeoxyribonucleotide + a nucleoside monophosphate  (intracellular)
   Genes: MetaCyc_GI3I_2033_MONOMER or MetaCyc_GI3I_1726_MONOMER

220. MNXR37944_i, EC 3.1.13.1
   a tRNA precursor with a 5' extension and a long 3' trailer ⇌ a tRNA precursor with a 5' extension + a nucleoside monophosphate  (intracellular)
   Genes: MetaCyc_GI3I_677_MONOMER

221. MNXR38001_i, EC 3.1.13.5
   a tRNA precursor with a 5' extension and a short 3' extension ⇌ a tRNA precursor with a 5' extension + a nucleoside monophosphate  (intracellular)
   Genes: MetaCyc_GI3I_748_MONOMER

222. MNXR37999_i, EC 2.7.7.56
   ribonucleoside diphosphate + a tRNA precursor with a 5' extension ⇌ a tRNA precursor with a 5' extension and a short 3' extension + phosphate  (intracellular)
   Genes: MetaCyc_GI3I_1005_MONOMER

223. MNXR37998_i, EC 3.1.13.1
   a tRNA precursor with a 5' extension and a long 3' trailer ⇌ a tRNA precursor with a 5' extension and a short 3' extension + a nucleoside monophosphate  (intracellular)
   Genes: MetaCyc_GI3I_748_MONOMER or MetaCyc_GI3I_1279_MONOMER or MetaCyc_GI3I_2188_MONOMER or MetaCyc_GI3I_677_MONOMER

224. MNXR24313_i, EC 3.1.26.12
   a polycistronic tRNA precursor ⇌ a tRNA precursor with a 5' extension and a short 3' extension + a polycistronic tRNA precursor  (intracellular)
   Genes: MetaCyc_GI3I_748_MONOMER or MetaCyc_GI3I_1279_MONOMER or MetaCyc_GI3I_2188_MONOMER

225. MNXR19665_i, EC 3.1.26.5
   a tRNA precursor with a 5' extension and a short 3' extension ⇌ a single-stranded RNA + a tRNA precursor with a short 3' extension  (intracellular)
   Genes: MetaCyc_GI3I_748_MONOMER or MetaCyc_GI3I_1266_MONOMER or MetaCyc_GI3I_1279_MONOMER or MetaCyc_GI3I_2188_MONOMER

226. MNXR19663_i, EC 3.1.26.3
   RNase III mRNA processing substrate ⇌ RNase III processing product mRNA + 2 a single-stranded RNA  (intracellular)
   Genes: MetaCyc_GI3I_748_MONOMER or MetaCyc_GI3I_1279_MONOMER or MetaCyc_GI3I_2188_MONOMER or MetaCyc_GI3I_36_MONOMER

227. MNXR19661_i, EC 3.1.26.12
   RNase E degradation substrate mRNA ⇌ a single-stranded RNA  (intracellular)
   Genes: MetaCyc_GI3I_748_MONOMER or MetaCyc_GI3I_1279_MONOMER or MetaCyc_GI3I_2188_MONOMER

228. MNXR24321_i, EC 3.1.26.12
   RNase E mRNA processing substrate ⇌ RNase E processing product mRNA + a single-stranded RNA  (intracellular)
   Genes: MetaCyc_GI3I_748_MONOMER or MetaCyc_GI3I_1279_MONOMER or MetaCyc_GI3I_2188_MONOMER

229. MNXR24322_i, EC 3.1.26.12
   5S rRNA + 2 a single-stranded RNA ⇌ 9S rRNA  (intracellular)
   Genes: MetaCyc_GI3I_748_MONOMER or MetaCyc_GI3I_1279_MONOMER or MetaCyc_GI3I_2188_MONOMER

230. MNXR24308_i, EC 3.1.26.5
   a tRNA precursor with a 5' extension ⇌ a single-stranded RNA + an uncharged tRNA  (intracellular)
   Genes: MetaCyc_GI3I_748_MONOMER or MetaCyc_GI3I_1279_MONOMER or MetaCyc_GI3I_2188_MONOMER

231. MNXR24323_i, EC 3.1.26.12
   RNase G degradation substrate mRNA ⇌ 2 a single-stranded RNA  (intracellular)
   Genes: MetaCyc_GI3I_748_MONOMER or MetaCyc_GI3I_1279_MONOMER or MetaCyc_GI3I_2188_MONOMER

232. MNXR38002_i, EC 3.1.13.5
   a tRNA precursor with a short 3' extension ⇌ an uncharged tRNA + a nucleoside monophosphate  (intracellular)
   Genes: MetaCyc_GI3I_748_MONOMER

233. MNXR38000_i, EC 2.7.7.56
   ribonucleoside diphosphate + an uncharged tRNA ⇌ a tRNA precursor with a short 3' extension + phosphate  (intracellular)
   Genes: MetaCyc_GI3I_1005_MONOMER

234. MNXR38004_i, EC 3.1.13.1
   a nucleoside monophosphate ⇌ mutated tRNA  (intracellular)
   Genes: MetaCyc_GI3I_677_MONOMER

235. MNXR36848_i, EC 3.1.13.1
   a nucleoside monophosphate ⇌ RNase II degradation substrate mRNA  (intracellular)
   Genes: MetaCyc_GI3I_748_MONOMER or MetaCyc_GI3I_1279_MONOMER or MetaCyc_GI3I_2188_MONOMER or MetaCyc_GI3I_677_MONOMER

236. MNXR61639_i, EC 3.1.13.3
   H2O + oligonucleotide ⇌ a nucleoside monophosphate  (intracellular)
   Genes: MetaCyc_GI3I_229_MONOMER

237. MNXR61655_i, EC 3.1.26.4
   H2O + a RNA-DNA hybrid ⇌ DNA + a nucleoside monophosphate  (intracellular)
   Genes: MetaCyc_GI3I_1626_MONOMER or MetaCyc_GI3I_1493_MONOMER

238. MNXR36946_i, EC 3.6.1.19
   H2O + ribonucleoside triphosphate ⇌ H(+) + diphosphate(3-) + a nucleoside monophosphate  (intracellular)
   Genes: MetaCyc_GI3I_1004_MONOMER or MetaCyc_GI3I_1337_MONOMER

239. MNXR62054_i, EC 3.6.1.9
   H2O + a dinucleotide (nucleic acid) ⇌ 2 H(+) + 2 a nucleoside monophosphate  (intracellular)
   Genes: MetaCyc_GI3I_1152_MONOMER

240. MNXR20824_i, EC 3.5.4.n2
   H2O + GTP ⇌ H(+) + diphosphate(3-) + 7,8-dihydro-D-neopterin 2',3'-cyclic phosphate(1-) + formate  (intracellular)
   Genes: MetaCyc_GI3I_2035_MONOMER

241. glycinamide ribonucleotide transformylase (MNXR2552_i), EC 2.1.2.-
   H(+) + N(2)-formyl-N(1)-(5-phospho-D-ribosyl)glycinamide(2-) + ADP + phosphate ⇌ ATP + formate + N(1)-(5-phospho-D-ribosyl)glycinamide(1-)  (intracellular)
   Genes: MetaCyc_GI3I_2119_MONOMER
   KEGG R06974

242. GTP 7,8-8,9-dihydrolase (MNXR2834_i), EC 3.5.4.16
   H2O + GTP ⇌ H(+) + formate + 7,8-dihydroneopterin 3'-triphosphate(4-)  (intracellular)
   Genes: MetaCyc_GI3I_1930_MONOMER or MetaCyc_GI3I_2035_MONOMER
   KEGG R00424

243. Formyl-L-methionyl peptide amidohydrolase (MNXR7342_i), EC 3.5.1.88
   H2O + formyl-L-methionyl peptide ⇌ H(+) + formate + methionyl peptide  (intracellular)
   Genes: MetaCyc_GI3I_1448_MONOMER or MetaCyc_GI3I_2376_MONOMER
   KEGG R05635

244. MNXR22038_i
   H(+) + a reduced hydrogenase 3 + CO(2) ⇌ an oxidized hydrogenase 3 + formate  (intracellular)
   Genes: MetaCyc_GI3I_1201_MONOMER

245. MNXR62576_i
   2 H(+) + a reduced hydrogenase 3 ⇌ an oxidized hydrogenase 3 + H2  (intracellular)

246. MNXR63935_i, EC 2.5.1.75
   Dimethylallyl diphosphate + polynucleotide ⇌ diphosphate(3-) + a tRNA containing N6-dimethylallyladenosine  (intracellular)
   Genes: MetaCyc_GI3I_686_MONOMER

247. MNXR62071_i, EC 2.7.7.19
   ATP + messenger RNA ⇌ diphosphate(3-) + messenger RNA  (intracellular)
   Genes: MetaCyc_GI3I_696_MONOMER

248. MNXR24017_i, EC 2.7.7.73
   diphosphate(3-) + a carboxy-adenylated-[ThiS sulfur-carrier protein] ⇌ a ThiS sulfur-carrier protein + ATP  (intracellular)

249. MNXR24802_i, EC 2.8.1.10
   2-iminoacetate + 1-deoxy-D-xylulose 5-phosphate(2-) + a thiocarboxy-adenylated-[ThiS-Protein] ⇌ a ThiS sulfur-carrier protein + 2 H2O + (R,Z)- 2-(2-carboxy-4-methylthiazol-5(2H)-ylidene)ethyl phosphate  (intracellular)
   Genes: MetaCyc_GI3I_2452_MONOMER

250. diphosphate phosphohydrolase (MNXR4373_i), EC 3.6.1.1
   H(+) + 2 phosphate ⇌ diphosphate(3-) + H2O  (intracellular)
   Genes: MetaCyc_GI3I_2054_MONOMER
   KEGG R00004

251. MNXR24870_i, EC 2.7.7.59
   diphosphate(3-) + a uridylylated PII protein ⇌ a PII protein + UTP (3-)  (intracellular)
   Genes: MetaCyc_GI3I_1507_MONOMER

252. MNXR24364_i
   H2O + an oxidized flavodoxin + dUTP(3-) ⇌ UTP (3-) + a reduced flavodoxin  (intracellular)

253. RXN-13991
   a 7,8-dihydroxy-long-chain acyl-[acp]: + dioxygen + a reduced flavodoxin ⇌ 7-oxoheptanoyl-[acyl-carrier-protein]: + an n-alkanal + 2 H2O + an oxidized flavodoxin  (intracellular)

254. RXN-13834
   acyl-[acyl-carrier protein] + 2 a reduced flavodoxin + 3 dioxygen ⇌ a pimelyl-[acp] + an n-alkanal + 2 an oxidized flavodoxin + 3 H2O + H(+)  (intracellular)

255. MNXR37414_i, EC 2.3.1.47
   H(+) + a pimelyl-[acp] + L-alanine zwitterion ⇌ 8-amino-7-oxononanoic acid zwitterion + CO(2) + holo-[acyl-carrier protein]  (intracellular)
   Genes: MetaCyc_GI3I_994_MONOMER

256. MNXR64018_i, EC 2.3.1.41
   a cis-delta19-C38:1-[acp] + a malonyl-[acp] ⇌ a cis-delta21-3-oxo-C40:1-[acp] + CO(2) + holo-[acyl-carrier protein]  (intracellular)
   Genes: MetaCyc_GI3I_1272_MONOMER

257. MNXR64043_i, EC 1.1.1.100
   H(+) + a cis-delta21-3-oxo-C40:1-[acp] + NADPH ⇌ a cis-delta21-3-hydroxyC40:1-[acp] + NADP(+)  (intracellular)
   Genes: MetaCyc_GI3I_1270_MONOMER

258. RXN-14014
   (4S)-4-hydroxy-2,3,4,5-tetrahydro-(2S)-dipicolinate + NADPH + H(+) ⇌ (S)-2,3,4,5-tetrahydrodipicolinate(2-) + NADP(+) + H2O  (intracellular)
   Genes: MetaCyc_GI3I_1513_MONOMER

259. MNXR64075_i, EC 1.1.1.100
   H(+) + a cis,cis-delta11,23-3-oxo-C42:2-[acp] + NADPH ⇌ a cis,cis-delta11,23-3-hydroxyC42:2-[acp] + NADP(+)  (intracellular)
   Genes: MetaCyc_GI3I_1270_MONOMER

260. MNXR64058_i, EC 1.1.1.100
   H(+) + a cis,cis-delta5,17-3-oxo-C36:2-[acp] + NADPH ⇌ a cis,cis-delta5,17-3-hydroxyC36:2[acp] + NADP(+)  (intracellular)
   Genes: MetaCyc_GI3I_1270_MONOMER

261. MNXR64025_i, EC 1.1.1.100
   H(+) + a cis,cis-delta17,35-3-oxo-C54:2-[acp] + NADPH ⇌ a cis,cis-delta17,35-3-hydroxyC54:2-[acp] + NADP(+)  (intracellular)
   Genes: MetaCyc_GI3I_1270_MONOMER

262. MNXR64037_i, EC 1.1.1.100
   H(+) + a cis,cis-delta9,21-3-oxo-C40:2-[acp] + NADPH ⇌ a cis,cis-delta9,21-3-hydroxyC40:2-[acp] + NADP(+)  (intracellular)
   Genes: MetaCyc_GI3I_1270_MONOMER

263. MNXR23868_i, EC 1.1.1.100
   H(+) + NADPH + a 3-oxo-octanoyl-[acp] ⇌ a (R)-3-hydroxyoctanoyl-[acp] + NADP(+)  (intracellular)
   Genes: MetaCyc_GI3I_1270_MONOMER

264. MNXR20007_i, EC 4.2.1.59
   H2O + a trans oct-2-enoyl-[acp] ⇌ a (R)-3-hydroxyoctanoyl-[acp]  (intracellular)

265. MNXR24442_i, EC 1.1.1.100
   NADPH + a 3-oxo-behenoyl-[acp] ⇌ NADP(+) + a (R)-3-hydroxybehenoyl-[acp]  (intracellular)
   Genes: MetaCyc_GI3I_1270_MONOMER

266. MNXR64011_i, EC 1.1.1.100
   H(+) + a cis,cis-delta13,31-3-oxo-C50:2-[acp] + NADPH ⇌ a cis,cis-delta13,31-3-hydroxy C50:2-[acp] + NADP(+)  (intracellular)
   Genes: MetaCyc_GI3I_1270_MONOMER

267. MNXR24381_i, EC 1.3.1.-
   a (1'-hydroxy-3',5'-dioxo-2'-(3''-oxobutanoyl)cyclohexyl)-3,5-dioxohexanethioate-[PKS-acp] + NADPH ⇌ a (1',5'-dihydroxy-3'-oxo-2'-(3''-oxobutanoyl)cyclohexyl)-3,5-dioxohexanethioate-[PKS-acp] + NADP(+)  (intracellular)
   Genes: MetaCyc_GI3I_1197_MONOMER or MetaCyc_GI3I_2337_MONOMER

268. MNXR24130_i, EC 1.1.1.100
   H(+) + a 3-oxo-cis-Δ5-dodecenoyl-[acp] + NADPH ⇌ a 3R-hydroxy cis Δ5-dodecenoyl-[acp] + NADP(+)  (intracellular)
   Genes: MetaCyc_GI3I_1270_MONOMER

269. MNXR24131_i, EC 4.2.1.59
   a trans-Δ3-cis-Δ5-dodecenoyl-[acp] + H2O ⇌ a 3R-hydroxy cis Δ5-dodecenoyl-[acp]  (intracellular)

270. MNXR64052_i, EC 1.1.1.100
   H(+) + a cis-delta7-3-oxo-C26:1-[acp] + NADPH ⇌ a cis-delta7-3-hydroxyC26:1-[acp] + NADP(+)  (intracellular)
   Genes: MetaCyc_GI3I_1270_MONOMER

271. MNXR64073_i, EC 1.1.1.100
   H(+) + a cis,cis-delta9,27-3-oxo-C46:2-[acp] + NADPH ⇌ a cis,cis-delta9,27-3-hydroxyC46:2-[acp] + NADP(+)  (intracellular)
   Genes: MetaCyc_GI3I_1270_MONOMER

272. MNXR64065_i, EC 1.1.1.100
   H(+) + a cis,cis-delta15,27-3-oxo-C46:2-[acp] + NADPH ⇌ a cis,cis-delta15,27-3-hydroxyC46:2-[acp] + NADP(+)  (intracellular)
   Genes: MetaCyc_GI3I_1270_MONOMER

273. MNXR64059_i, EC 1.1.1.100
   H(+) + a cis,cis-delta19,37-3-oxo-C56:2-[acp] + NADPH ⇌ a cis,cis-delta19,37-3-hydroxy-C56:2-[acp] + NADP(+)  (intracellular)
   Genes: MetaCyc_GI3I_1270_MONOMER

274. MNXR64051_i, EC 1.1.1.100
   H(+) + a cis-delta15-3-oxo-C34:1-[acp] + NADPH ⇌ a cis-delta15-3-hydroxyC34:1-[acp] + NADP(+)  (intracellular)
   Genes: MetaCyc_GI3I_1270_MONOMER

275. MNXR64039_i, EC 1.1.1.100
   H(+) + a cis-delta13-3-oxo-C32:1-[acp] + NADPH ⇌ a cis-delta13-3-hydroxyC32:1-[acp] + NADP(+)  (intracellular)
   Genes: MetaCyc_GI3I_1270_MONOMER

276. MNXR23888_i, EC 1.1.1.100
   H(+) + a 3-oxo-petroslinoyl-[acp] + NADPH ⇌ a (R)-3-hydroxypetroselinoyl-[acp] + NADP(+)  (intracellular)
   Genes: MetaCyc_GI3I_1270_MONOMER

277. MNXR21506_i, EC 1.1.1.100
   H(+) + a 3-oxo-glutaryl-[acp] methyl ester + NADPH ⇌ a 3R-hydroxyglutaryl-[acp] methyl ester + NADP(+)  (intracellular)
   Genes: MetaCyc_GI3I_1270_MONOMER

278. MNXR21507_i, EC 4.2.1.59
   a 3R-hydroxyglutaryl-[acp] methyl ester ⇌ an enoylglutaryl-[acp] methyl ester + H2O  (intracellular)

279. MNXR64079_i, EC 1.1.1.100
   H(+) + a cis,cis-delta17,29-3-oxo-C48:2-[acp] + NADPH ⇌ a cis,cis-delta17,29-3-hydroxyC48:2-[acp] + NADP(+)  (intracellular)
   Genes: MetaCyc_GI3I_1270_MONOMER

280. MNXR64035_i, EC 1.1.1.100
   H(+) + a cis-delta9-3-oxo-C28:1-[acp] + NADPH ⇌ a cis-delta9-3-hydroxyC28:1-[acp] + NADP(+)  (intracellular)
   Genes: MetaCyc_GI3I_1270_MONOMER

281. MNXR64021_i, EC 1.1.1.100
   H(+) + a cis-delta11-3-oxo-C30:1-[acp] + NADPH ⇌ a cis-delta11-3-hydroxyC30:1-[acp] + NADP(+)  (intracellular)
   Genes: MetaCyc_GI3I_1270_MONOMER

282. MNXR37828_i, EC 1.14.13.-
   3 H(+) + NADP(+) + divinyl protochlorophyllide a ⇌ NADPH + 131-oxo-magnesium-protoporphyrin IX 13-monomethyl ester  (intracellular)
   Genes: MetaCyc_GI3I_1666_MONOMER

283. MNXR23882_i, EC 1.1.1.100
   H(+) + NADPH + a 3-oxo-palmitoyl-[acp] ⇌ an (R)-3-hydroxypalmitoyl-[acp] + NADP(+)  (intracellular)
   Genes: MetaCyc_GI3I_1270_MONOMER

284. MNXR20008_i, EC 4.2.1.59
   H2O + a trans hexadecenoyl-[acp] ⇌ an (R)-3-hydroxypalmitoyl-[acp]  (intracellular)

285. MNXR64012_i, EC 1.1.1.100
   H(+) + a cis-delta19-3-oxo-C38:1-[acp] + NADPH ⇌ a cis-delta19-3-hydroxyC38:1-[acp] + NADP(+)  (intracellular)
   Genes: MetaCyc_GI3I_1270_MONOMER

286. MNXR64031_i, EC 1.1.1.100
   H(+) + a cis,cis-delta13,25-3-oxo-C44:2-[acp] + NADPH ⇌ a cis,cis-delta13,25-3-hydroxyC44:2-[acp] + NADP(+)  (intracellular)
   Genes: MetaCyc_GI3I_1270_MONOMER

287. MNXR23892_i, EC 1.1.1.100
   H(+) + a 3-oxo-cis-vaccenoyl-[acp] + NADPH ⇌ a (R)-3-hydroxy-cis-vaccenoyl-[acp] + NADP(+)  (intracellular)
   Genes: MetaCyc_GI3I_1270_MONOMER

288. MNXR23893_i, EC 4.2.1.59
   a (R)-3-hydroxy-cis-vaccenoyl-[acp] ⇌ a cis-vaccen-2-enoyl-[acp] + H2O  (intracellular)

289. MNXR23894_i
   H(+) + a cis-vaccen-2-enoyl-[acp] + NADPH ⇌ a cis-vaccenoyl-[acp] + NADP(+)  (intracellular)

290. MNXR37890_i, EC 3.1.2.14
   H(+) + cis-vaccenate + holo-[acyl-carrier protein] ⇌ a cis-vaccenoyl-[acp] + H2O  (intracellular)

291. MNXR20965_i, EC 1.1.1.100
   H(+) + a 3-oxo-cis-Δ7-tetradecenoyl-[acp] + NADPH ⇌ a 3R-hydroxy cis Δ7-tetradecenoyl-[acp] + NADP(+)  (intracellular)
   Genes: MetaCyc_GI3I_1270_MONOMER

292. MNXR20966_i, EC 4.2.1.59
   a 3R-hydroxy cis Δ7-tetradecenoyl-[acp] ⇌ a trans-Δ3-cis-Δ7-tetradecenoyl-[acp] + H2O  (intracellular)

293. MNXR20967_i, EC 1.3.1.10
   H(+) + a trans-Δ3-cis-Δ7-tetradecenoyl-[acp] + NADPH ⇌ a cis-Δ7-tetradecenoyl-[acp] + NADP(+)  (intracellular)

294. MNXR37316_i, EC 2.3.1.41
   a 3-oxo-cis-Δ9-hexadecenoyl-[acp] + CO(2) + holo-[acyl-carrier protein] ⇌ a cis-Δ7-tetradecenoyl-[acp] + a malonyl-[acp]  (intracellular)
   Genes: MetaCyc_GI3I_1272_MONOMER

295. RXN3O-1803
   a palmitoyl-[acp] + a malonyl-[acp] ⇌ a 3-oxo-stearoyl-[acp] + CO(2) + holo-[acyl-carrier protein]  (intracellular)
   Genes: MetaCyc_GI3I_1272_MONOMER

296. MNXR63788_i, EC 2.3.1.41
   H(+) + a palmitoyl-[acp] + malonyl-CoA ⇌ a 3-oxo-stearoyl-[acp] + CoA + CO(2)  (intracellular)
   Genes: MetaCyc_GI3I_3_MONOMER or MetaCyc_GI3I_18_MONOMER or MetaCyc_GI3I_1272_MONOMER

297. MNXR23932_i, EC 1.1.1.100
   H(+) + a 3-oxo-stearoyl-[acp] + NADPH ⇌ a (R)-3-hydroxystearoyl-[acp] + NADP(+)  (intracellular)

298. MNXR23933_i, EC 4.2.1.59
   a trans-octadec-2-enoyl-[acp] + H2O ⇌ a (R)-3-hydroxystearoyl-[acp]  (intracellular)

299. MNXR64091_i, EC 1.1.1.100
   H(+) + a cis,cis-delta19,31-3-oxo-C50:2-[acp] + NADPH ⇌ a cis,cis-delta19,31-3-hydroxyC50:2-[acp] + NADP(+)  (intracellular)
   Genes: MetaCyc_GI3I_1270_MONOMER

300. MNXR64085_i, EC 1.1.1.100
   H(+) + a cis,cis-delta11,29-3-oxo-C48:2-[acp] + NADPH ⇌ a cis,cis-delta11,29-3-hydroxy C48:2-[acp] + NADP(+)  (intracellular)
   Genes: MetaCyc_GI3I_1270_MONOMER

301. MNXR64074_i, EC 1.1.1.100
   H(+) + a cis,cis-delta21,39-3-oxo-C58:2-[acp] + NADPH ⇌ a cis,cis-delta21,39-3-hydroxyC58:2-[acp] + NADP(+)  (intracellular)
   Genes: MetaCyc_GI3I_1270_MONOMER

302. MNXR64040_i, EC 1.1.1.100
   H(+) + a cis,cis-delta7,19-3-oxo-C38:2-[acp] + NADPH ⇌ a cis,cis-delta7,19-3-hydroxyC38:2-[acp] + NADP(+)  (intracellular)
   Genes: MetaCyc_GI3I_1270_MONOMER

303. MNXR21510_i, EC 1.1.1.100
   H(+) + a 3-oxo-pimelyl-[acp] methyl ester + NADPH ⇌ a 3R-hydroxypimelyl-[acp] methyl ester + NADP(+)  (intracellular)
   Genes: MetaCyc_GI3I_1270_MONOMER

304. MNXR21511_i, EC 4.2.1.59
   a 3R-hydroxypimelyl-[acp] methyl ester ⇌ an enoylpimelyl-[acp] methyl ester + H2O  (intracellular)

305. MNXR19616_i, EC 1.1.1.100
   H(+) + NADPH + a 3-oxoacyl-[acp] ⇌ NADP(+) + a (3R)-3-hydroxyacyl-[acyl-carrier protein]  (intracellular)
   Genes: MetaCyc_GI3I_1270_MONOMER

306. MNXR19611_i, EC 4.2.1.59
   H2O + a trans-2-enoyl-[acyl-carrier protein] ⇌ a (3R)-3-hydroxyacyl-[acyl-carrier protein]  (intracellular)

307. MNXR20971_i, EC 1.3.1.10
   H(+) + a trans-Δ3-cis-Δ9-hexadecenoyl-[acp] + NADPH ⇌ NADP(+) + a palmitoleoyl-[acp]  (intracellular)

308. MNXR37888_i, EC 3.1.2.14
   H2O + a palmitoleoyl-[acp] ⇌ H(+) + holo-[acyl-carrier protein] + palmitoleate  (intracellular)

309. MNXR37880_i, EC 2.3.1.41
   CO(2) + a 3-oxo-hexanoyl-[acp] + holo-[acyl-carrier protein] ⇌ a butyryl-[acp] + a malonyl-[acp]  (intracellular)
   Genes: MetaCyc_GI3I_1272_MONOMER

310. MNXR23948_i, EC 1.3.1.9
   H(+) + NADH(2-) + a crotonyl-[acp] ⇌ a butyryl-[acp] + NAD(+)  (intracellular)

311. MNXR63792_i, EC 2.3.1.41
   H(+) + a butyryl-[acp] + malonyl-CoA ⇌ CoA + CO(2) + a 3-oxo-hexanoyl-[acp]  (intracellular)
   Genes: MetaCyc_GI3I_3_MONOMER or MetaCyc_GI3I_18_MONOMER or MetaCyc_GI3I_1272_MONOMER

312. MNXR23864_i, EC 1.1.1.100
   H(+) + NADPH + a 3-oxo-hexanoyl-[acp] ⇌ an (R)-3-hydroxyhexanoyl-[acp] + NADP(+)  (intracellular)

313. MNXR23865_i, EC 4.2.1.59
   H2O + a trans hex-2-enoyl-[acp] ⇌ an (R)-3-hydroxyhexanoyl-[acp]  (intracellular)

314. MNXR64024_i, EC 1.1.1.100
   H(+) + a cis,cis-delta5,23-3-oxo-C42:2-[acp] + NADPH ⇌ a cis,cis-delta5,23-3-hydroxyC42:2-[acp] + NADP(+)  (intracellular)
   Genes: MetaCyc_GI3I_1270_MONOMER

315. MNXR64017_i, EC 1.1.1.100
   H(+) + a cis,cis-delta15,33-3-oxo-C52:2-[acp] + NADPH ⇌ a cis,cis-delta15,33-3-hydroxy C52:2-[acp] + NADP(+)  (intracellular)
   Genes: MetaCyc_GI3I_1270_MONOMER

316. MNXR64080_i, EC 1.1.1.100
   H(+) + a cis-delta5-3-oxo-C24:1-[acp] + NADPH ⇌ a cis-delta5-3-hydroxyC24:1-[acp] + NADP(+)  (intracellular)

317. MNXR64056_i, EC 1.1.1.100
   H(+) + a cis,cis-delta7,25-3-oxo-C44:2-[acp] + NADPH ⇌ a cis,cis-delta7,25-3-hydroxyC44:2-[acp] + NADP(+)  (intracellular)
   Genes: MetaCyc_GI3I_1270_MONOMER

318. MNXR62742_i, EC 1.1.1.100
   H(+) + NADPH + a 3-oxo-docosapentaenoyl [acp] ⇌ NADP(+) + 3R-hydroxy-docosapentaenoyl [acp]  (intracellular)

319. MNXR20969_i, EC 1.1.1.100
   H(+) + a 3-oxo-cis-Δ9-hexadecenoyl-[acp] + NADPH ⇌ a 3R-hydroxy cis Δ9-hexadecenoyl-[acp] + NADP(+)  (intracellular)